AGORA 1.03 Ruminococcus sp. 5_1_39BFAA: Fructose and mannose metabolism
Organism: Ruminococcus sp. 5_1_39BFAA
10 reactions and 12 genes.

reaction | equation | compartment | EC | gene rule | PMID
D-Fructose 1-Phosphate D-Glyceraldehyde-3-Phosphate-Lyase | D-Fructose 1-phosphate <=> Dihydroxyacetone phosphate + D-Glyceraldehyde | cytosol | 4.1.2.13 | 457412.4.peg.3233 | -
Rhamnulose-1-phosphate aldolase | L-Rhamnulose 1-phosphate <=> Dihydroxyacetone phosphate + (S)-lactaldehyde | cytosol | 4.1.2.19 | 457412.4.peg.3137 | -
L-fucose isomerase | L-fucose <=> L-fuculose | cytosol | 5.3.1.3 | 457412.4.peg.1849 | -
GDP-L-Fucose Synthase | GDP-4-dehydro-6-deoxy-alpha-D-mannose(2-) + proton + Nicotinamide adenine dinucleotide phosphate - reduced => GDP-L-fucose(2-) + Nicotinamide adenine dinucleotide phosphate | cytosol | 1.1.1.271 | 457412.4.peg.945 | -
Hexokinase (D-Fructose:ATP) | ATP + D-Fructose => ADP + D-Fructose 6-phosphate + proton | cytosol | 2.7.1.1, 2.7.1.4 | 457412.4.peg.249 | -
D-Fructose-6-phosphate D-erythrose-4-phosphate-lyase | D-Fructose 6-phosphate + hydrogenphosphate => Acetyl phosphate + D-Erythrose 4-phosphate + Water | cytosol | - | 457412.4.peg.2537 | -
Mannose-6-Phosphate Isomerase | D-Mannose 6-phosphate <=> D-Fructose 6-phosphate | cytosol | 5.3.1.8 | 457412.4.peg.922 or 457412.4.peg.943 | -
Mannose-1-Phosphate Guanylyltransferase (GDP) | GDP + proton + D-Mannose 1-phosphate => GDP-alpha-D-mannose(2-) + hydrogenphosphate | cytosol | 2.7.7.22 | 457412.4.peg.944 | -
Phosphomannomutase | D-Mannose 1-phosphate <=> D-Mannose 6-phosphate | cytosol | 5.4.2.8 | 457412.4.peg.3114 or 457412.4.peg.942 | -
rhamnulokinase | ATP + L-Rhamnulose => ADP + proton + L-Rhamnulose 1-phosphate | cytosol | 2.7.1.5 | 457412.4.peg.1841 | -

Genes: 457412.4.peg.2537, 457412.4.peg.3233, 457412.4.peg.1849, 457412.4.peg.945, 457412.4.peg.249, 457412.4.peg.944, 457412.4.peg.922, 457412.4.peg.943, 457412.4.peg.3114, 457412.4.peg.942, 457412.4.peg.1841, 457412.4.peg.3137